Methionine and cysteine metabolism in Staphylococcus aureus subsp aureus CGS00
Subsystem of AGORA2 Staphylococcus aureus subsp aureus CGS00, a genome-scale metabolic model of Staphylococcus aureus subsp aureus CGS00, version 2.01. It holds 19 reactions and 20 genes.

1. Methyltransferase, EC 2.1.1.-
   5 Methyltetrahydropteroyltri L glutamate + S-Adenosyl-L-homocysteine + H+ <=> S-Adenosyl-L-methionine + Tetrahydropteroyltri L glutamate  (cytosol)
   Genes: CGSSA00_RS21035
   MetaNetX MNXR29256

2. S-adenosylhomocysteine nucleosidase reversible, EC 3.2.2.9
   S-Adenosyl-L-homocysteine + H2O <=> Adenine + S-Ribosyl-L-homocysteine  (cytosol)
   Genes: CGSSA00_RS16215 and CGSSA00_RS16215
   MetaNetX MNXR579

3. S-ribosylhomocysteine cleavage enzyme, EC 4.4.1.21
   S-Ribosyl-L-homocysteine => 4,5-dihydroxy-2,3-pentanedione + L-homocysteine  (cytosol)
   Genes: CGSSA00_RS27635
   MetaNetX MNXR4623

4. Cystathionine Beta-Synthase, EC 4.2.1.22
   L-homocysteine + L-serine => L-cystathionine + H2O  (cytosol)
   Genes: 543538.3.1681_5.peg or 543538.3.2466_8.peg
   Rhea 10115; KEGG R01290; MetaNetX MNXR97019

5. Cystathionine G-Lyase, EC 4.4.1.1
   L-cystathionine + H2O => 2-Oxobutanoate + L-cysteine + Ammonium  (cytosol)
   Genes: CGSSA00_RS27930
   Rhea 14008; KEGG R01001; MetaNetX MNXR97012

6. O-succinylhomoserine lyase (elimination), reversible, EC 4.2.99.9
   H2O + O-Succinyl-L-homoserine <=> 2-Oxobutanoate + H+ + Ammonium + Succinate  (cytosol)
   Genes: CGSSA00_RS21050
   MetaNetX MNXR84197

7. O-succinylhomoserine lyase reversible, EC 4.2.99.9
   L-cysteine + O-Succinyl-L-homoserine <=> L-cystathionine + H+ + Succinate  (cytosol)
   Genes: CGSSA00_RS21050
   MetaNetX MNXR15065

8. cystathionine b-lyase, EC 4.4.1.8
   L-cystathionine + H2O => L-homocysteine + Ammonium + Pyruvate  (cytosol)
   Genes: CGSSA00_RS21045
   MetaNetX MNXR93712

9. Methionine Synthase, EC 2.1.1.13
   5-Methyltetrahydrofolate + L-homocysteine => H+ + L-methionine + 5,6,7,8-Tetrahydrofolate  (cytosol)
   Rhea 11175; KEGG R00946; MetaNetX MNXR101481

10. Methionine Adenosyltransferase, EC 2.5.1.6
   ATP + H2O + L-methionine => S-Adenosyl-L-methionine + phosphate + Diphosphate  (cytosol)
   Genes: CGSSA00_RS17220
   Rhea 21083; KEGG R00177; MetaNetX MNXR101407

11. L-methionine-S-oxide reductase, reversible, EC 1.8.4.13, 1.8.4.14
   L-Methionine Sulfoxide + Reduced thioredoxin <=> H2O + L-methionine + Oxidized thioredoxin  (cytosol)
   Genes: CGSSA00_RS19245 or CGSSA00_RS15320
   MetaNetX MNXR83306

12. cysteine synthase (Thiosulfate), EC 2.5.1.47
   O-Acetyl-L-serine + Reduced thioredoxin + thiosulfate(2-) <=> Acetate + L-cysteine + H+ + Sulfite + Oxidized thioredoxin  (cytosol)
   Genes: CGSSA00_RS23865 or CGSSA00_RS19840
   MetaNetX MNXR82091

13. Cysteine Desulfhydrase, EC 4.4.1.1
   L-cysteine + H2O => Hydrogen sulfide + Ammonium + Pyruvate  (cytosol)
   Genes: CGSSA00_RS27930 or CGSSA00_RS21045
   MetaNetX MNXR82085

14. cysteine synthase, EC 2.5.1.47
   O-Acetyl-L-serine + Hydrogen sulfide => Acetate + L-cysteine + H+  (cytosol)
   Genes: 543538.3.1681_5.peg or 543538.3.2466_8.peg
   MetaNetX MNXR30965

15. O-Acetyl-L-homoserine succinate-lyase (adding cysteine), EC 2.5.1.48
   O-Acetyl-L-homoserine + L-cysteine => Acetate + L-cystathionine + H+  (cytosol)
   Genes: 543538.3.1132.peg
   MetaNetX MNXR79604

16. 5 methyltetrahydropteroyltriglutamate homocysteine S methyltransferase, EC 2.1.1.14
   5 Methyltetrahydropteroyltri L glutamate + L-homocysteine => L-methionine + Tetrahydropteroyltri L glutamate  (cytosol)
   Genes: 543538.3.1129_18.peg
   MetaNetX MNXR7613

17. homoserine O-trans-acetylase, EC 2.3.1.31
   Acetyl-CoA + L-homoserine <=> O-Acetyl-L-homoserine + CoA  (cytosol)
   Genes: 543538.3.843.peg
   MetaNetX MNXR3046

18. Serine acetyltransferase (EC 2.3.1.30)
   Acetyl-CoA + L-serine => O-Acetyl-L-serine + CoA  (cytosol)
   Genes: 543538.3.1697_1.peg or 543538.3.33_3.peg
   MetaNetX MNXR4808

19. L-Serine Ammonia-Lyase Ec:4.3.1.17
   L-serine => Ammonium + Pyruvate  (cytosol)
   Genes: CGSSA00_RS18550 and CGSSA00_RS18555
   MetaNetX MNXR84190

Genes: CGSSA00_RS21035, CGSSA00_RS16215, CGSSA00_RS27930, CGSSA00_RS21045, 543538.3.1681_5.peg, 543538.3.2466_8.peg, CGSSA00_RS23865, CGSSA00_RS19840, 543538.3.843.peg, CGSSA00_RS17220, 543538.3.1132.peg, CGSSA00_RS19245, CGSSA00_RS15320, 543538.3.1129_18.peg, CGSSA00_RS27635, 543538.3.1697_1.peg, 543538.3.33_3.peg, CGSSA00_RS21050, CGSSA00_RS18550, CGSSA00_RS18555